One subsystem of AspWSBS2006 (maureencarey/paradigm), a genome-scale metabolic model of an organism or community that the file does not name: 56 reactions and 3 genes.
The model file names no subsystems; reactions are grouped by the subsystem or pathway that their identifiers have in BiGG, VMH, KEGG or MetaCyc, so a group may be only a fragment of its pathway.

1. Triacylglycerol acylhydrolase (16:0/18:1(11Z)/18:1(11Z))
   H2O + Triacylglycerol (16:0/18:1(11Z)/18:1(11Z)) => 1,2-Diacyl-sn-glycerol (1-hexadecanoyl,2-(11Z)-octadecenoyl, 16:0/18:1(11Z)) + H+ + Octadecenoate (n-C18:1)  (cytoplasm)
   Genes: A8A55_0471-t41_1-p1
   MetaNetX MNXR104667

2. 1,2-diacyl-sn-glycerol acylhydrolase (16:0/18:1(11Z))
   1,2-Diacyl-sn-glycerol (1-hexadecanoyl,2-(11Z)-octadecenoyl, 16:0/18:1(11Z)) + H2O => H+ + 1-monoacylglycerol (16:0) + Octadecenoate (n-C18:1)  (cytoplasm)
   Genes: A8A55_0471-t41_1-p1
   MetaNetX MNXR97083

3. Long-chain acyl-CoA synthetase (18:1(11Z))
   ATP + CoA + Octadecenoate (n-C18:1) => AMP + (11Z)-octadecenoyl-coa + Diphosphate  (cytoplasm)
   Genes: A8A55_0094-t41_1-p1
   MetaNetX MNXR138336

4. Glycerol-3-phosphate: acyl-coa acyltransferase (18:1(11Z))
   Glycerol 3-phosphate + (11Z)-octadecenoyl-coa => 1-octadec-11-enoyl-sn-glycerol 3-phosphate + CoA  (cytoplasm)
   Genes: A8A55_0216-t41_1-p1
   MetaNetX MNXR138457

5. Triacylglycerol acylhydrolase (16:0/18:1(11Z)/18:3(5Z,9Z,12Z))
   H2O + Triacylglycerol (16:0/18:1(11Z)/18:3(5Z,9Z,12Z)) => 1,2-Diacyl-sn-glycerol (1-hexadecanoyl,2-(11Z)-octadecenoyl, 16:0/18:1(11Z)) + H+ + Pinolenic acid (18:3(5Z,9Z,12Z))  (cytoplasm)
   Genes: A8A55_0471-t41_1-p1
   MetaNetX MNXR104669

6. Triacylglycerol acylhydrolase (18:0/18:1(9Z)/18:1(9Z))
   H2O + Triacylglycerol (18:0/18:1(9Z)/18:1(9Z)) => 1,2-Diacyl-sn-glycerol (1-octadecanoyl,2-(9Z)-octadecenoyl, 18:0/18:1(9Z)) + H+ + Octadecenoate (18:1(9Z))  (cytoplasm)
   Genes: A8A55_0471-t41_1-p1
   MetaNetX MNXR104680

7. 1,2-diacyl-sn-glycerol acylhydrolase (18:0/18:1(9Z))
   1,2-Diacyl-sn-glycerol (1-octadecanoyl,2-(9Z)-octadecenoyl, 18:0/18:1(9Z)) + H2O => H+ + 1-monoacylglycerol (18:0) + Octadecenoate (18:1(9Z))  (cytoplasm)
   Genes: A8A55_0471-t41_1-p1
   MetaNetX MNXR97085

8. Long-chain acyl-CoA synthetase (18:1(9Z))
   ATP + CoA + Octadecenoate (18:1(9Z)) => AMP + (9Z)-octadecenoyl-coa + Diphosphate  (cytoplasm)
   Genes: A8A55_0094-t41_1-p1
   MetaNetX MNXR99172

9. Glycerol-3-phosphate: acyl-coa acyltransferase (18:1(9Z))
   Glycerol 3-phosphate + (9Z)-octadecenoyl-coa => 1-octadec-9-enoyl-sn-glycerol 3-phosphate + CoA  (cytoplasm)
   Genes: A8A55_0216-t41_1-p1
   MetaNetX MNXR99863

10. Triacylglycerol acylhydrolase (18:1(11Z)/18:1(11Z)/18:0)
   H2O + Triacylglycerol (18:1(11Z)/18:1(11Z)/18:0) => 1,2-Diacyl-sn-glycerol (1,2-di-(11Z)-octadecenoyl, 18:1(11Z)/18:1(11Z)) + H+ + Octadecanoate (n-C18:0)  (cytoplasm)
   Genes: A8A55_0471-t41_1-p1
   MetaNetX MNXR104684

11. 1,2-diacyl-sn-glycerol acylhydrolase (18:1(11Z)/18:1(11Z))
   1,2-Diacyl-sn-glycerol (1,2-di-(11Z)-octadecenoyl, 18:1(11Z)/18:1(11Z)) + H2O => H+ + 1-monoacylglycerol (18:1(11Z)) + Octadecenoate (n-C18:1)  (cytoplasm)
   Genes: A8A55_0471-t41_1-p1
   MetaNetX MNXR97086

12. Long-chain acyl-CoA synthetase (18:0)
   ATP + CoA + Octadecanoate (n-C18:0) => AMP + Octadecanoyl-coa + Diphosphate  (cytoplasm)
   Genes: A8A55_0094-t41_1-p1
   MetaNetX MNXR137208

13. Glycerol-3-phosphate: acyl-coa acyltransferase (18:0)
   Glycerol 3-phosphate + Octadecanoyl-coa => 1-octadecanoyl-sn-glycerol 3-phosphate + CoA  (cytoplasm)
   Genes: A8A55_0216-t41_1-p1
   MetaNetX MNXR138456

14. Triacylglycerol acylhydrolase (18:1(11Z)/18:1(11Z)/18:1(9Z))
   H2O + Triacylglycerol (18:1(11Z)/18:1(11Z)/18:1(9Z)) => 1,2-Diacyl-sn-glycerol (1,2-di-(11Z)-octadecenoyl, 18:1(11Z)/18:1(11Z)) + H+ + Octadecenoate (18:1(9Z))  (cytoplasm)
   Genes: A8A55_0471-t41_1-p1
   MetaNetX MNXR104686

15. Triacylglycerol acylhydrolase (18:1(9Z)/18:1(11Z)/16:0)
   H2O + Triacylglycerol (18:1(9Z)/18:1(11Z)/16:0) => 1,2-Diacyl-sn-glycerol (1-(9Z)-octadecenoyl,2-(11Z)-octadecenoyl, 18:1(9Z)/18:1(11Z)) + H+ + Hexadecanoate (n-C16:0)  (cytoplasm)
   Genes: A8A55_0471-t41_1-p1
   MetaNetX MNXR104695

16. 1,2-diacyl-sn-glycerol acylhydrolase (18:1(9Z)/18:1(11Z))
   1,2-Diacyl-sn-glycerol (1-(9Z)-octadecenoyl,2-(11Z)-octadecenoyl, 18:1(9Z)/18:1(11Z)) + H2O => H+ + 1-monoacylglycerol (18:1(9Z)) + Octadecenoate (n-C18:1)  (cytoplasm)
   Genes: A8A55_0471-t41_1-p1
   MetaNetX MNXR97088

17. Triacylglycerol acylhydrolase (18:1(9Z)/18:1(11Z)/18:1(11Z))
   H2O + Triacylglycerol (18:1(9Z)/18:1(11Z)/18:1(11Z)) => 1,2-Diacyl-sn-glycerol (1-(9Z)-octadecenoyl,2-(11Z)-octadecenoyl, 18:1(9Z)/18:1(11Z)) + H+ + Octadecenoate (n-C18:1)  (cytoplasm)
   Genes: A8A55_0471-t41_1-p1
   MetaNetX MNXR104697

18. Triacylglycerol acylhydrolase (18:1(9Z)/18:1(11Z)/18:3(5Z,9Z,12Z))
   H2O + Triacylglycerol (18:1(9Z)/18:1(11Z)/18:3(5Z,9Z,12Z)) => 1,2-Diacyl-sn-glycerol (1-(9Z)-octadecenoyl,2-(11Z)-octadecenoyl, 18:1(9Z)/18:1(11Z)) + H+ + Pinolenic acid (18:3(5Z,9Z,12Z))  (cytoplasm)
   Genes: A8A55_0471-t41_1-p1
   MetaNetX MNXR104699

19. Triacylglycerol acylhydrolase (18:1(9Z)/18:1(11Z)/18:4(5Z,9Z,12Z,15Z))
   H2O + Triacylglycerol (18:1(9Z)/18:1(11Z)/18:4(5Z,9Z,12Z,15Z)) => 1,2-Diacyl-sn-glycerol (1-(9Z)-octadecenoyl,2-(11Z)-octadecenoyl, 18:1(9Z)/18:1(11Z)) + Coniferonic acid (18:4(5Z,9Z,12Z,15Z))  (cytoplasm)
   Genes: A8A55_0471-t41_1-p1
   MetaNetX MNXR104700

20. Triacylglycerol acylhydrolase (18:1(9Z)/18:1(9Z)/16:0)
   H2O + Triacylglycerol (18:1(9Z)/18:1(9Z)/16:0) => 1,2-Diacyl-sn-glycerol (1,2-di-(9Z)-octadecenoyl, 18:1(9Z)/18:1(9Z)) + H+ + Hexadecanoate (n-C16:0)  (cytoplasm)
   Genes: A8A55_0471-t41_1-p1
   MetaNetX MNXR104701

21. 1,2-diacyl-sn-glycerol acylhydrolase (18:1(9Z)/18:1(9Z))
   1,2-Diacyl-sn-glycerol (1,2-di-(9Z)-octadecenoyl, 18:1(9Z)/18:1(9Z)) + H2O => H+ + 1-monoacylglycerol (18:1(9Z)) + Octadecenoate (18:1(9Z))  (cytoplasm)
   Genes: A8A55_0471-t41_1-p1
   MetaNetX MNXR97089

22. Triacylglycerol acylhydrolase (18:1(9Z)/18:1(9Z)/18:1(9Z))
   H2O + Triacylglycerol (18:1(9Z)/18:1(9Z)/18:1(9Z)) => 1,2-Diacyl-sn-glycerol (1,2-di-(9Z)-octadecenoyl, 18:1(9Z)/18:1(9Z)) + H+ + Octadecenoate (18:1(9Z))  (cytoplasm)
   Genes: A8A55_0471-t41_1-p1
   MetaNetX MNXR104704

23. Glycerol-3-phosphate: acyl-coa acyltransferase (16:0), EC 2.3.1.15
   Glycerol 3-phosphate + Palmitoyl-CoA (n-C16:0CoA) => 1-hexadecanoyl-sn-glycerol 3-phosphate + CoA  (cytoplasm)
   Genes: A8A55_0216-t41_1-p1
   MetaNetX MNXR99858

24. Triacylglycerol acylhydrolase (16:0/18:1(9Z)/18:1(11Z))
   H2O + Triacylglycerol (16:0/18:1(9Z)/18:1(11Z)) => 1,2-Diacyl-sn-glycerol (1-hexadecanoyl,2-(9Z)-octadecenoyl, 16:0/18:1(9Z)) + H+ + Octadecenoate (n-C18:1)  (cytoplasm)
   Genes: A8A55_0471-t41_1-p1
   MetaNetX MNXR104673

25. 1,2-diacyl-sn-glycerol acylhydrolase (16:0/18:1(9Z))
   1,2-Diacyl-sn-glycerol (1-hexadecanoyl,2-(9Z)-octadecenoyl, 16:0/18:1(9Z)) + H2O => H+ + 1-monoacylglycerol (16:0) + Octadecenoate (18:1(9Z))  (cytoplasm)
   Genes: A8A55_0471-t41_1-p1
   MetaNetX MNXR97084

26. Triacylglycerol acylhydrolase (16:0/18:1(9Z)/18:3(5Z,9Z,12Z))
   H2O + Triacylglycerol (16:0/18:1(9Z)/18:3(5Z,9Z,12Z)) => 1,2-Diacyl-sn-glycerol (1-hexadecanoyl,2-(9Z)-octadecenoyl, 16:0/18:1(9Z)) + H+ + Pinolenic acid (18:3(5Z,9Z,12Z))  (cytoplasm)
   Genes: A8A55_0471-t41_1-p1
   MetaNetX MNXR104675

27. Triacylglycerol acylhydrolase (18:0/18:1(9Z)/18:0)
   H2O + Triacylglycerol (18:0/18:1(9Z)/18:0) => 1,2-Diacyl-sn-glycerol (1-octadecanoyl,2-(9Z)-octadecenoyl, 18:0/18:1(9Z)) + H+ + Octadecanoate (n-C18:0)  (cytoplasm)
   Genes: A8A55_0471-t41_1-p1
   MetaNetX MNXR104678

28. Triacylglycerol acylhydrolase (18:1(11Z)/18:1(11Z)/16:0)
   H2O + Triacylglycerol (18:1(11Z)/18:1(11Z)/16:0) => 1,2-Diacyl-sn-glycerol (1,2-di-(11Z)-octadecenoyl, 18:1(11Z)/18:1(11Z)) + H+ + Hexadecanoate (n-C16:0)  (cytoplasm)
   Genes: A8A55_0471-t41_1-p1
   MetaNetX MNXR104683

29. Triacylglycerol acylhydrolase (18:1(11Z)/18:1(11Z)/18:1(11Z))
   H2O + Triacylglycerol (18:1(11Z)/18:1(11Z)/18:1(11Z)) => 1,2-Diacyl-sn-glycerol (1,2-di-(11Z)-octadecenoyl, 18:1(11Z)/18:1(11Z)) + H+ + Octadecenoate (n-C18:1)  (cytoplasm)
   Genes: A8A55_0471-t41_1-p1
   MetaNetX MNXR104685

30. Triacylglycerol acylhydrolase (18:1(11Z)/18:1(9Z)/16:0)
   H2O + Triacylglycerol (18:1(11Z)/18:1(9Z)/16:0) => 1,2-Diacyl-sn-glycerol (1-(11Z)-octadecenoyl,2-(9Z)-octadecenoyl, 18:1(11Z)/18:1(9Z)) + H+ + Hexadecanoate (n-C16:0)  (cytoplasm)
   Genes: A8A55_0471-t41_1-p1
   MetaNetX MNXR104689

31. 1,2-diacyl-sn-glycerol acylhydrolase (18:1(11Z)/18:1(9Z))
   1,2-Diacyl-sn-glycerol (1-(11Z)-octadecenoyl,2-(9Z)-octadecenoyl, 18:1(11Z)/18:1(9Z)) + H2O => H+ + 1-monoacylglycerol (18:1(11Z)) + Octadecenoate (18:1(9Z))  (cytoplasm)
   Genes: A8A55_0471-t41_1-p1
   MetaNetX MNXR97087

32. Triacylglycerol acylhydrolase (18:1(11Z)/18:1(9Z)/18:1(11Z))
   H2O + Triacylglycerol (18:1(11Z)/18:1(9Z)/18:1(11Z)) => 1,2-Diacyl-sn-glycerol (1-(11Z)-octadecenoyl,2-(9Z)-octadecenoyl, 18:1(11Z)/18:1(9Z)) + H+ + Octadecenoate (n-C18:1)  (cytoplasm)
   Genes: A8A55_0471-t41_1-p1
   MetaNetX MNXR104691

33. Triacylglycerol acylhydrolase (18:1(9Z)/18:1(11Z)/18:1(9Z))
   H2O + Triacylglycerol (18:1(9Z)/18:1(11Z)/18:1(9Z)) => 1,2-Diacyl-sn-glycerol (1-(9Z)-octadecenoyl,2-(11Z)-octadecenoyl, 18:1(9Z)/18:1(11Z)) + H+ + Octadecenoate (18:1(9Z))  (cytoplasm)
   Genes: A8A55_0471-t41_1-p1
   MetaNetX MNXR104698

34. Triacylglycerol acylhydrolase (18:1(9Z)/18:1(9Z)/18:0)
   H2O + Triacylglycerol (18:1(9Z)/18:1(9Z)/18:0) => 1,2-Diacyl-sn-glycerol (1,2-di-(9Z)-octadecenoyl, 18:1(9Z)/18:1(9Z)) + H+ + Octadecanoate (n-C18:0)  (cytoplasm)
   Genes: A8A55_0471-t41_1-p1
   MetaNetX MNXR104702

35. Triacylglycerol acylhydrolase (18:1(9Z)/18:1(9Z)/18:3(5Z,9Z,12Z))
   H2O + Triacylglycerol (18:1(9Z)/18:1(9Z)/18:3(5Z,9Z,12Z)) => 1,2-Diacyl-sn-glycerol (1,2-di-(9Z)-octadecenoyl, 18:1(9Z)/18:1(9Z)) + H+ + Pinolenic acid (18:3(5Z,9Z,12Z))  (cytoplasm)
   Genes: A8A55_0471-t41_1-p1
   MetaNetX MNXR104705

36. Triacylglycerol acylhydrolase (16:0/18:1(11Z)/18:0)
   H2O + Triacylglycerol (16:0/18:1(11Z)/18:0) => 1,2-Diacyl-sn-glycerol (1-hexadecanoyl,2-(11Z)-octadecenoyl, 16:0/18:1(11Z)) + H+ + Octadecanoate (n-C18:0)  (cytoplasm)
   Genes: A8A55_0471-t41_1-p1
   MetaNetX MNXR104666

37. Triacylglycerol acylhydrolase (16:0/18:1(11Z)/18:4(5Z,9Z,12Z,15Z))
   H2O + Triacylglycerol (16:0/18:1(11Z)/18:4(5Z,9Z,12Z,15Z)) => 1,2-Diacyl-sn-glycerol (1-hexadecanoyl,2-(11Z)-octadecenoyl, 16:0/18:1(11Z)) + Coniferonic acid (18:4(5Z,9Z,12Z,15Z))  (cytoplasm)
   Genes: A8A55_0471-t41_1-p1
   MetaNetX MNXR104670

38. Triacylglycerol acylhydrolase (16:0/18:1(9Z)/16:0)
   H2O + Triacylglycerol (16:0/18:1(9Z)/16:0) => 1,2-Diacyl-sn-glycerol (1-hexadecanoyl,2-(9Z)-octadecenoyl, 16:0/18:1(9Z)) + H+ + Hexadecanoate (n-C16:0)  (cytoplasm)
   Genes: A8A55_0471-t41_1-p1
   MetaNetX MNXR104671

39. Triacylglycerol acylhydrolase (16:0/18:1(9Z)/18:0)
   H2O + Triacylglycerol (16:0/18:1(9Z)/18:0) => 1,2-Diacyl-sn-glycerol (1-hexadecanoyl,2-(9Z)-octadecenoyl, 16:0/18:1(9Z)) + H+ + Octadecanoate (n-C18:0)  (cytoplasm)
   Genes: A8A55_0471-t41_1-p1
   MetaNetX MNXR104672

40. Triacylglycerol acylhydrolase (18:0/18:1(9Z)/18:3(5Z,9Z,12Z))
   H2O + Triacylglycerol (18:0/18:1(9Z)/18:3(5Z,9Z,12Z)) => 1,2-Diacyl-sn-glycerol (1-octadecanoyl,2-(9Z)-octadecenoyl, 18:0/18:1(9Z)) + H+ + Pinolenic acid (18:3(5Z,9Z,12Z))  (cytoplasm)
   Genes: A8A55_0471-t41_1-p1
   MetaNetX MNXR104681

41. Triacylglycerol acylhydrolase (18:0/18:1(9Z)/18:4(5Z,9Z,12Z,15Z))
   H2O + Triacylglycerol (18:0/18:1(9Z)/18:4(5Z,9Z,12Z,15Z)) => 1,2-Diacyl-sn-glycerol (1-octadecanoyl,2-(9Z)-octadecenoyl, 18:0/18:1(9Z)) + Coniferonic acid (18:4(5Z,9Z,12Z,15Z))  (cytoplasm)
   Genes: A8A55_0471-t41_1-p1
   MetaNetX MNXR104682

42. Triacylglycerol acylhydrolase (18:1(11Z)/18:1(9Z)/18:3(5Z,9Z,12Z))
   H2O + Triacylglycerol (18:1(11Z)/18:1(9Z)/18:3(5Z,9Z,12Z)) => 1,2-Diacyl-sn-glycerol (1-(11Z)-octadecenoyl,2-(9Z)-octadecenoyl, 18:1(11Z)/18:1(9Z)) + H+ + Pinolenic acid (18:3(5Z,9Z,12Z))  (cytoplasm)
   Genes: A8A55_0471-t41_1-p1
   MetaNetX MNXR104693

43. Triacylglycerol acylhydrolase (18:1(11Z)/18:1(9Z)/18:4(5Z,9Z,12Z,15Z))
   H2O + Triacylglycerol (18:1(11Z)/18:1(9Z)/18:4(5Z,9Z,12Z,15Z)) => 1,2-Diacyl-sn-glycerol (1-(11Z)-octadecenoyl,2-(9Z)-octadecenoyl, 18:1(11Z)/18:1(9Z)) + Coniferonic acid (18:4(5Z,9Z,12Z,15Z))  (cytoplasm)
   Genes: A8A55_0471-t41_1-p1
   MetaNetX MNXR104694

44. Triacylglycerol acylhydrolase (18:1(9Z)/18:1(11Z)/18:0)
   H2O + Triacylglycerol (18:1(9Z)/18:1(11Z)/18:0) => 1,2-Diacyl-sn-glycerol (1-(9Z)-octadecenoyl,2-(11Z)-octadecenoyl, 18:1(9Z)/18:1(11Z)) + H+ + Octadecanoate (n-C18:0)  (cytoplasm)
   Genes: A8A55_0471-t41_1-p1
   MetaNetX MNXR104696

45. Triacylglycerol acylhydrolase (18:1(9Z)/18:1(9Z)/18:1(11Z))
   H2O + Triacylglycerol (18:1(9Z)/18:1(9Z)/18:1(11Z)) => 1,2-Diacyl-sn-glycerol (1,2-di-(9Z)-octadecenoyl, 18:1(9Z)/18:1(9Z)) + H+ + Octadecenoate (n-C18:1)  (cytoplasm)
   Genes: A8A55_0471-t41_1-p1
   MetaNetX MNXR104703

46. Triacylglycerol acylhydrolase (16:0/18:1(11Z)/16:0)
   H2O + Triacylglycerol (16:0/18:1(11Z)/16:0) => 1,2-Diacyl-sn-glycerol (1-hexadecanoyl,2-(11Z)-octadecenoyl, 16:0/18:1(11Z)) + H+ + Hexadecanoate (n-C16:0)  (cytoplasm)
   Genes: A8A55_0471-t41_1-p1
   MetaNetX MNXR104665

47. Triacylglycerol acylhydrolase (16:0/18:1(11Z)/18:1(9Z))
   H2O + Triacylglycerol (16:0/18:1(11Z)/18:1(9Z)) => 1,2-Diacyl-sn-glycerol (1-hexadecanoyl,2-(11Z)-octadecenoyl, 16:0/18:1(11Z)) + H+ + Octadecenoate (18:1(9Z))  (cytoplasm)
   Genes: A8A55_0471-t41_1-p1
   MetaNetX MNXR104668

48. Triacylglycerol acylhydrolase (16:0/18:1(9Z)/18:1(9Z))
   H2O + Triacylglycerol (16:0/18:1(9Z)/18:1(9Z)) => 1,2-Diacyl-sn-glycerol (1-hexadecanoyl,2-(9Z)-octadecenoyl, 16:0/18:1(9Z)) + H+ + Octadecenoate (18:1(9Z))  (cytoplasm)
   Genes: A8A55_0471-t41_1-p1
   MetaNetX MNXR104674

49. Triacylglycerol acylhydrolase (16:0/18:1(9Z)/18:4(5Z,9Z,12Z,15Z))
   H2O + Triacylglycerol (16:0/18:1(9Z)/18:4(5Z,9Z,12Z,15Z)) => 1,2-Diacyl-sn-glycerol (1-hexadecanoyl,2-(9Z)-octadecenoyl, 16:0/18:1(9Z)) + Coniferonic acid (18:4(5Z,9Z,12Z,15Z))  (cytoplasm)
   Genes: A8A55_0471-t41_1-p1
   MetaNetX MNXR104676

50. Triacylglycerol acylhydrolase (18:0/18:1(9Z)/16:0)
   H2O + Triacylglycerol (18:0/18:1(9Z)/16:0) => 1,2-Diacyl-sn-glycerol (1-octadecanoyl,2-(9Z)-octadecenoyl, 18:0/18:1(9Z)) + H+ + Hexadecanoate (n-C16:0)  (cytoplasm)
   Genes: A8A55_0471-t41_1-p1
   MetaNetX MNXR104677

51. Triacylglycerol acylhydrolase (18:0/18:1(9Z)/18:1(11Z))
   H2O + Triacylglycerol (18:0/18:1(9Z)/18:1(11Z)) => 1,2-Diacyl-sn-glycerol (1-octadecanoyl,2-(9Z)-octadecenoyl, 18:0/18:1(9Z)) + H+ + Octadecenoate (n-C18:1)  (cytoplasm)
   Genes: A8A55_0471-t41_1-p1
   MetaNetX MNXR104679

52. Triacylglycerol acylhydrolase (18:1(11Z)/18:1(11Z)/18:3(5Z,9Z,12Z))
   H2O + Triacylglycerol (18:1(11Z)/18:1(11Z)/18:3(5Z,9Z,12Z)) => 1,2-Diacyl-sn-glycerol (1,2-di-(11Z)-octadecenoyl, 18:1(11Z)/18:1(11Z)) + H+ + Pinolenic acid (18:3(5Z,9Z,12Z))  (cytoplasm)
   Genes: A8A55_0471-t41_1-p1
   MetaNetX MNXR104687

53. Triacylglycerol acylhydrolase (18:1(11Z)/18:1(11Z)/18:4(5Z,9Z,12Z,15Z))
   H2O + Triacylglycerol (18:1(11Z)/18:1(11Z)/18:4(5Z,9Z,12Z,15Z)) => 1,2-Diacyl-sn-glycerol (1,2-di-(11Z)-octadecenoyl, 18:1(11Z)/18:1(11Z)) + Coniferonic acid (18:4(5Z,9Z,12Z,15Z))  (cytoplasm)
   Genes: A8A55_0471-t41_1-p1
   MetaNetX MNXR104688

54. Triacylglycerol acylhydrolase (18:1(11Z)/18:1(9Z)/18:0)
   H2O + Triacylglycerol (18:1(11Z)/18:1(9Z)/18:0) => 1,2-Diacyl-sn-glycerol (1-(11Z)-octadecenoyl,2-(9Z)-octadecenoyl, 18:1(11Z)/18:1(9Z)) + H+ + Octadecanoate (n-C18:0)  (cytoplasm)
   Genes: A8A55_0471-t41_1-p1
   MetaNetX MNXR104690

55. Triacylglycerol acylhydrolase (18:1(11Z)/18:1(9Z)/18:1(9Z))
   H2O + Triacylglycerol (18:1(11Z)/18:1(9Z)/18:1(9Z)) => 1,2-Diacyl-sn-glycerol (1-(11Z)-octadecenoyl,2-(9Z)-octadecenoyl, 18:1(11Z)/18:1(9Z)) + H+ + Octadecenoate (18:1(9Z))  (cytoplasm)
   Genes: A8A55_0471-t41_1-p1
   MetaNetX MNXR104692

56. Triacylglycerol acylhydrolase (18:1(9Z)/18:1(9Z)/18:4(5Z,9Z,12Z,15Z))
   H2O + Triacylglycerol (18:1(9Z)/18:1(9Z)/18:4(5Z,9Z,12Z,15Z)) => 1,2-Diacyl-sn-glycerol (1,2-di-(9Z)-octadecenoyl, 18:1(9Z)/18:1(9Z)) + Coniferonic acid (18:4(5Z,9Z,12Z,15Z))  (cytoplasm)
   Genes: A8A55_0471-t41_1-p1
   MetaNetX MNXR104706

Subsystem: Glycerolipid metabolism